modelGb1_bin16 (Angione-Lab/XTREAM-WP2-metabolic-modelling): Murein Recycling
Organism: an organism or community that the file does not name
11 reactions and 1 gene.
The model file names no subsystems; reactions are grouped by the subsystem or pathway that their identifiers have in BiGG, VMH, KEGG or MetaCyc, so a group may be only a fragment of its pathway.

1. Murein D,D-endopeptidase (murein3px4p) (periplasm) (MDDEP2pp)
   H2O + Two disacharide linked murein units, tripeptide crosslinked tetrapeptide (A2pm->D-ala) (middle of chain) -> Two linked disacharide tetrapeptide and tripeptide murein units (uncrosslinked, middle of chain)  (periplasm)
   Genes: NODE_10482_length_6039_cov_16_877841

2. Murein lytic transglycosylase (murein4p3p) (periplasm) (MLTGY2pp)
   Two linked disacharide tetrapeptide and tripeptide murein units (uncrosslinked, middle of chain) -> N-Acetyl-D-glucosamine(anhydrous)N-Acetylmuramyl-tripeptide + N-Acetyl-D-glucosamine(anhydrous)N-Acetylmuramyl-tetrapeptide  (periplasm)

3. N-Acetyl-D-glucosamine(anhydrous)N-Acetylmuramyl-tripeptide amidase (periplasm) (AGM3PApp)
   N-Acetyl-D-glucosamine(anhydrous)N-Acetylmuramyl-tripeptide + H2O -> L-alanine-D-glutamate-meso-2,6-diaminoheptanedioate + N-Acetyl-D-glucosamine(anhydrous)N-Acetylmuramic acid  (periplasm)

4. Tripeptide (LalaDgluMdap) transport via ABC system (periplasm) (3PEPTabcpp)
   L-alanine-D-glutamate-meso-2,6-diaminoheptanedioate [periplasm] + ATP [cytosol] + H2O [cytosol] -> L-alanine-D-glutamate-meso-2,6-diaminoheptanedioate [cytosol] + ADP [cytosol] + H+ [cytosol] + Phosphate [cytosol]

5. L-alanyl-gamma-D-glutamyl-meso-diaminopimelate hydrolase (LADGMDH)
   L-alanine-D-glutamate-meso-2,6-diaminoheptanedioate + H2O -> Meso-2,6-Diaminoheptanedioate + L-alanine-D-glutamate  (cytosol)

6. L-alanyl-gamma-glutamate epimerase (ALAGLUE), EC 5.1.1.20
   L-alanine-D-glutamate <-> L-alanine-L-glutamate  (cytosol)

7. L-alanyl-gamma-L-glutamate peptidase (LALGP), EC 3.4.13.18
   L-alanine-L-glutamate + H2O -> L-Alanine + L-Glutamate  (cytosol)

8. N-Acetyl-D-glucosamine(anhydrous)N-Acetylmuramyl-tetrapeptide amidase (periplasm) (AGM4PApp)
   N-Acetyl-D-glucosamine(anhydrous)N-Acetylmuramyl-tetrapeptide + H2O -> L-alanine-D-glutamate-meso-2,6-diaminoheptanedioate-D-alanine + N-Acetyl-D-glucosamine(anhydrous)N-Acetylmuramic acid  (periplasm)

9. Tetrapeptide (LalaDgluMdapDala) transport via ABC system (periplasm) (4PEPTabcpp)
   L-alanine-D-glutamate-meso-2,6-diaminoheptanedioate-D-alanine [periplasm] + ATP [cytosol] + H2O [cytosol] -> L-alanine-D-glutamate-meso-2,6-diaminoheptanedioate-D-alanine [cytosol] + ADP [cytosol] + H+ [cytosol] + Phosphate [cytosol]

10. UDP-N-acetylmuramate:L-alanyl-gamma-D-glutamyl-meso-diaminopimelate-D-alanine ligase (UM4PL)
   L-alanine-D-glutamate-meso-2,6-diaminoheptanedioate-D-alanine + ATP + UDP-N-acetylmuramate -> ADP + H+ + Phosphate + UDP-N-acetylmuramoyl-L-alanyl-D-gamma-glutamyl-meso-2,6-diaminopimelate-D-alanine  (cytosol)

11. UDP-N-acetylmuramoyl-L-alanyl-D-gamma-glutamyl-meso-2,6-diaminopimelate-D-alanine L,D-carboxypeptidase (UM4PCP)
   H2O + UDP-N-acetylmuramoyl-L-alanyl-D-gamma-glutamyl-meso-2,6-diaminopimelate-D-alanine -> D-Alanine + UDP-N-acetylmuramoyl-L-alanyl-D-gamma-glutamyl-meso-2,6-diaminopimelate  (cytosol)